Tyrosine metabolism in Corynebacterium ammoniagenes DSM 20306
Subsystem of AGORA 1.03 Corynebacterium ammoniagenes DSM 20306, a genome-scale metabolic model of Corynebacterium ammoniagenes DSM 20306. It holds 11 reactions and 13 genes.

1. 3, 4-Dihydroxyphenylethyleneglycol:NAD+ Oxidoreductase, EC 1.1.1.1
   3,4-Dihydroxymandelaldehyde + H+ + NADH ⇌ 3,4-Dihydroxyphenylethyleneglycol + NAD+  (cytosol)
   Genes: g.2775.peg.119 or g.2775.peg.1613

2. 3-Hydroxy-L-Tyrosine Carboxy-Lyase, EC 4.1.1.28
   L-dopa + H+ → CO2 + dopaminium(1+)  (cytosol)
   Genes: g.2775.peg.202

3. 4 carboxy 2 hydroxymuconate 6 semialdehyde dehydrogenase
   5-Carboxymethyl-2-hydroxymuconate semialdehyde + H2O + NAD+ → 5-Carboxymethyl-2-hydroxymuconate + 2 H+ + NADH  (cytosol)
   Genes: g.2775.peg.2028

4. 5 carboxymethyl 2 hydroxymuconate delta isomerase
   5-Carboxymethyl-2-hydroxymuconate ⇌ 5-Carboxy-2-oxohept-3-enedioate  (cytosol)
   Genes: g.2775.peg.1209 or g.2775.peg.2449

5. 5 carboxy 2 oxohept 3 enedioate decarboxylation
   5-Carboxy-2-oxohept-3-enedioate + H+ → 2-Hydroxyhepta-2-4-dienedioate + CO2  (cytosol)
   Genes: g.2775.peg.521

6. Arogenate dehydrogenase (NAD+)
   L-Arogenate + NAD+ ⇌ CO2 + NADH + L-tyrosine  (cytosol)
   Genes: 649754.3.peg.490

7. Arogenate dehydrogenase (NADP+)
   L-Arogenate + NADP+ ⇌ CO2 + NADPH + L-tyrosine  (cytosol)
   Genes: g.2775.peg.1029

8. L-Tyrosine Carboxy-Lyase, EC 4.1.1.25, 4.1.1.28
   H+ + L-tyrosine → CO2 + tyraminium  (cytosol)
   Genes: g.2775.peg.202

9. Tyrosine Transaminase, EC 2.6.1.1, 2.6.1.5, 2.6.1.57
   2-Oxoglutarate + L-tyrosine ⇌ 3-(4-hydroxyphenyl)pyruvate + L-glutamate(1-)  (cytosol)
   Genes: 649754.3.peg.83 or 649754.3.peg.1007

10. 4-Hydroxyphenylpyruvate:Oxygen Oxidoreductase, EC 1.13.11.27
   3-(4-hydroxyphenyl)pyruvate + O2 → CO2 + homogentisate  (cytosol)
   Genes: g.2775.peg.1119 or g.2775.peg.1119

11. 2-oxo-hept-3-ene-1,7-dioate hydratase, EC 4.2.1.-
   2-Oxohept-3-ene-1,7-dioate + H2O → 2,4-Dihydroxyhept-2-enedioate  (cytosol)
   Genes: g.2775.peg.2231

Genes: g.2775.peg.119, g.2775.peg.1613, g.2775.peg.1119, g.2775.peg.202, g.2775.peg.2028, g.2775.peg.521, g.2775.peg.1209, g.2775.peg.2449, 649754.3.peg.490, g.2775.peg.1029, g.2775.peg.2231, 649754.3.peg.83, 649754.3.peg.1007